Isoquinoline alkaloid biosynthesis in Helicobacter pylori (strain SJM180)
Subsystem of Path2Models BMID000000141166, a genome-scale metabolic model of Helicobacter pylori (strain SJM180). It holds 2 reactions and 1 gene.
The model assigns no subsystems; reactions are grouped by the KEGG pathway of their KEGG reaction, so a group may be only a fragment of its pathway. Arrows are two-way because the pipeline did not curate directions.

reaction | equation | compartment | EC | gene rule | PMID
L-tyrosine:2-oxoglutarate aminotransferase | 2-oxoglutarate + L-tyrosine zwitterion ⇌ 3-(4-hydroxyphenyl)pyruvate + L-glutamate | intracellular | 2.6.1.1, 2.6.1.5, 2.6.1.57, 2.6.1.9 | HPSJM_03415 | -
L-Tyrosine:oxygen oxidoreductase (deaminating) | H(+) + H2O + dioxygen + L-tyrosine zwitterion ⇌ H(+) + NH4(+) + 3-(4-hydroxyphenyl)pyruvate + hydrogen peroxide | intracellular | 1.4.3.2 | HPSJM_03415 | -